AGORA 1.03 Listeria grayi DSM 20601: Inositol phosphate metabolism
Organism: Listeria grayi DSM 20601
3 reactions and 1 gene.

1. Myo-Inositol 1-Phosphatase, EC 3.1.3.25
   Water + 1D-myo-inositol 1-phosphate(2-) -> myo-inositol + hydrogenphosphate  (cytosol)
   Genes: 525367.9.peg.67

2. Myo-Inositol 3-Phosphatase, EC 3.1.3.25
   Water + 1D-myo-inositol 3-phosphate(2-) -> myo-inositol + hydrogenphosphate  (cytosol)
   Genes: 525367.9.peg.67

3. Myo-Inositol 4-Phosphatase, EC 3.1.3.25
   Water + 1D-myo-inositol 4-phosphate(2-) -> myo-inositol + hydrogenphosphate  (cytosol)
   Genes: 525367.9.peg.67